Model Exported from COBRA Toolbox (Apolinario8/UC_projeto): Glycerophospholipid metabolism
Organism: an organism or community that the file does not name
77 reactions and 26 genes.
The model file names no subsystems; reactions are grouped by the subsystem or pathway that their identifiers have in BiGG, VMH, KEGG or MetaCyc, so a group may be only a fragment of its pathway.

1. CDP-diacylglycerol synthetase (18:1(11Z)/16:0)
   CTP + 3 H+ + 1-(11Z)-octadecenoyl,2-hexadecanoyl-sn-glycerol 3-phosphate -> CDP-1-(9Z)-octadecenoyl,2-hexadecanoyl-sn-glycerol + Diphosphate  (cytoplasm)
   Genes: COBRAProtein330

2. CDP-diacylglycerol: myo-inositol 3-phosphatidyltransferase (18:1(11Z)/16:0)
   CDP-1-(9Z)-octadecenoyl,2-hexadecanoyl-sn-glycerol + myo-Inositol -> CMP + 2 H+ + 1-Phosphatidyl-D-myo-inositol (1-(11Z)-octadecenoyl,2-hexadecanoyl, 18:1(11Z)/16:0)  (cytoplasm)
   Genes: COBRAProtein329

3. phosphatidylglycerolphosphate synthase (18:1(11Z)/16:0)
   CDP-1-(9Z)-octadecenoyl,2-hexadecanoyl-sn-glycerol + Glycerol 3-phosphate -> CMP + Phosphatidylglycerophosphate (1-(11Z)-octadecenoyl,2-hexadecanoyl, 18:1(11Z)/16:0)  (cytoplasm)
   Genes: COBRAProtein339

4. phosphatidylglycerol phosphate phosphatase (18:1(11Z)/16:0)
   H2O + Phosphatidylglycerophosphate (1-(11Z)-octadecenoyl,2-hexadecanoyl, 18:1(11Z)/16:0) -> 2 H+ + Phosphatidylglycerol (1-(11Z)-octadecenoyl,2-hexadecanoyl, 18:1(11Z)/16:0) + Phosphate  (cytoplasm)
   Genes: COBRAProtein338

5. CDP-diacylglycerol synthetase (18:1(11Z)/16:0), chloroplast
   CTP + 2 H+ + 1-(11Z)-octadecenoyl,2-hexadecanoyl-sn-glycerol 3-phosphate -> CDP-1-(9Z)-octadecenoyl,2-hexadecanoyl-sn-glycerol + Diphosphate  (chloroplast)
   Genes: COBRAProtein330

6. phosphatidylglycerolphosphate synthase (18:1(11Z)/16:0), chloroplast
   CDP-1-(9Z)-octadecenoyl,2-hexadecanoyl-sn-glycerol + Glycerol 3-phosphate -> CMP + Phosphatidylglycerophosphate (1-(11Z)-octadecenoyl,2-hexadecanoyl, 18:1(11Z)/16:0)  (chloroplast)
   Genes: COBRAProtein340

7. phosphatidylglycerol phosphate phosphatase (18:1(11Z)/16:0), chloroplast
   H2O + Phosphatidylglycerophosphate (1-(11Z)-octadecenoyl,2-hexadecanoyl, 18:1(11Z)/16:0) -> 2 H+ + Phosphatidylglycerol (1-(11Z)-octadecenoyl,2-hexadecanoyl, 18:1(11Z)/16:0) + Phosphate  (chloroplast)
   Genes: COBRAProtein338

8. phosphatidylglycerol palmitate-delta3t-desaturase (18:1(11Z)/16:1(3E))
   2 Reduced ferredoxin + 2 H+ + O2 + Phosphatidylglycerol (1-(11Z)-octadecenoyl,2-hexadecanoyl, 18:1(11Z)/16:0) -> 2 Oxidized ferredoxin + 2 H2O + Phosphatidylglycerol (1-(11Z)-octadecenoyl,2-(3E)-hexadecenoyl, 18:1(11Z)/16:1(3E))  (chloroplast)

9. CDP-diacylglycerol synthetase (18:1(9Z)/16:0)
   CTP + 3 H+ + 1-(9Z)-octadecenoyl,2-hexadecanoyl-sn-glycerol 3-phosphate -> CDP-1-(11Z)-octadecenoyl,2-hexadecanoyl-sn-glycerol + Diphosphate  (cytoplasm)
   Genes: COBRAProtein330

10. CDP-diacylglycerol: myo-inositol 3-phosphatidyltransferase (18:1(9Z)/16:0)
   CDP-1-(11Z)-octadecenoyl,2-hexadecanoyl-sn-glycerol + myo-Inositol -> CMP + 2 H+ + 1-Phosphatidyl-D-myo-inositol (1-(9Z)-octadecenoyl,2-hexadecanoyl, 18:1(9Z)/16:0)  (cytoplasm)
   Genes: COBRAProtein329

11. phosphatidylglycerolphosphate synthase (18:1(9Z)/16:0)
   CDP-1-(11Z)-octadecenoyl,2-hexadecanoyl-sn-glycerol + Glycerol 3-phosphate -> CMP + Phosphatidylglycerophosphate (1-(9Z)-octadecenoyl,2-hexadecanoyl, 18:1(9Z)/16:0)  (cytoplasm)
   Genes: COBRAProtein339

12. phosphatidylglycerol phosphate phosphatase (18:1(9Z)/16:0)
   H2O + Phosphatidylglycerophosphate (1-(9Z)-octadecenoyl,2-hexadecanoyl, 18:1(9Z)/16:0) -> 2 H+ + Phosphatidylglycerol (1-(9Z)-octadecenoyl,2-hexadecanoyl, 18:1(9Z)/16:0) + Phosphate  (cytoplasm)
   Genes: COBRAProtein338

13. CDP-diacylglycerol synthetase (18:1(9Z)/16:0), chloroplast
   CTP + 2 H+ + 1-(9Z)-octadecenoyl,2-hexadecanoyl-sn-glycerol 3-phosphate -> CDP-1-(11Z)-octadecenoyl,2-hexadecanoyl-sn-glycerol + Diphosphate  (chloroplast)
   Genes: COBRAProtein330

14. phosphatidylglycerolphosphate synthase (18:1(9Z)/16:0), chloroplast
   CDP-1-(11Z)-octadecenoyl,2-hexadecanoyl-sn-glycerol + Glycerol 3-phosphate -> CMP + Phosphatidylglycerophosphate (1-(9Z)-octadecenoyl,2-hexadecanoyl, 18:1(9Z)/16:0)  (chloroplast)
   Genes: COBRAProtein340

15. phosphatidylglycerol phosphate phosphatase (18:1(9Z)/16:0), chloroplast
   H2O + Phosphatidylglycerophosphate (1-(9Z)-octadecenoyl,2-hexadecanoyl, 18:1(9Z)/16:0) -> 2 H+ + Phosphatidylglycerol (1-(9Z)-octadecenoyl,2-hexadecanoyl, 18:1(9Z)/16:0) + Phosphate  (chloroplast)
   Genes: COBRAProtein338

16. phosphatidylglycerol palmitate-delta3t-desaturase (18:1(9Z)/16:1(3E))
   2 Reduced ferredoxin + 2 H+ + O2 + Phosphatidylglycerol (1-(9Z)-octadecenoyl,2-hexadecanoyl, 18:1(9Z)/16:0) -> 2 Oxidized ferredoxin + 2 H2O + Phosphatidylglycerol (1-(9Z)-octadecenoyl,2-(3E)-hexadecenoyl, 18:1(9Z)/16:1(3E))  (chloroplast)

17. omega-6 desaturase (18:2(9Z,12Z)/16:0) (PG)
   2 Reduced ferredoxin + 2 H+ + O2 + Phosphatidylglycerol (1-(9Z)-octadecenoyl,2-hexadecanoyl, 18:1(9Z)/16:0) -> 2 Oxidized ferredoxin + 2 H2O + Phosphatidylglycerol (1-(9Z,12Z)-octadecadienoyl,2-hexadecanoyl, 18:2(9Z,12Z)/16:0)  (chloroplast)
   Genes: COBRAProtein153

18. phosphatidylglycerol palmitate-delta3t-desaturase (18:2(9Z,12Z)/16:1(3E))
   2 Reduced ferredoxin + 4 H+ + O2 + Phosphatidylglycerol (1-(9Z,12Z)-octadecadienoyl,2-hexadecanoyl, 18:2(9Z,12Z)/16:0) -> 2 Oxidized ferredoxin + 2 H2O + Phosphatidylglycerol (1-(9Z,12Z)-octadecadienoyl,2-(3E)-hexadecenoyl, 18:2(9Z,12Z)/16:1(3E))  (chloroplast)

19. omega-3 desaturase (18:3(9Z,12Z,15Z)/16:0) (PG)
   2 Reduced ferredoxin + 2 H+ + O2 + Phosphatidylglycerol (1-(9Z,12Z)-octadecadienoyl,2-hexadecanoyl, 18:2(9Z,12Z)/16:0) -> 2 Oxidized ferredoxin + 2 H2O + Phosphatidylglycerol (1-(9Z,12Z,15Z)-octadecatrienoyl,2-hexadecanoyl, 18:3(9Z,12Z,15Z)/16:0)  (chloroplast)
   Genes: COBRAProtein153

20. phosphatidylglycerol palmitate-delta3t-desaturase (18:3(9Z,12Z,15Z)/16:1(3E))
   2 Reduced ferredoxin + 6 H+ + O2 + Phosphatidylglycerol (1-(9Z,12Z,15Z)-octadecatrienoyl,2-hexadecanoyl, 18:3(9Z,12Z,15Z)/16:0) -> 2 Oxidized ferredoxin + 2 H2O + Phosphatidylglycerol (1-(9Z,12Z,15Z)-octadecatrienoyl,2-(3E)-hexadecenoyl, 18:3(9Z,12Z,15Z)/16:1(3E))  (chloroplast)

21. glycerol-3-phosphate dehydrogenase (NAD), EC 1.1.1.8, 1.1.1.94
   Dihydroxyacetone phosphate + H+ + NADH <-> Glycerol 3-phosphate + NAD+  (chloroplast)
   Genes: COBRAProtein334 or COBRAProtein332 or COBRAProtein333

22. glycerol-3-phosphate oxidase, EC 1.1.3.21
   Dihydroxyacetone phosphate + Hydrogen peroxide <-> Glycerol 3-phosphate + O2  (chloroplast)
   Genes: COBRAProtein335

23. serine decarboxylase, EC 4.1.1
   H+ + L-Serine -> CO2 + Ethanolamine  (cytoplasm)
   Genes: COBRAProtein342

24. ethanolamine kinase, EC 2.7.1.82
   ATP + Ethanolamine -> ADP + Ethanolamine phosphate + H+  (cytoplasm)

25. CTP: phosphatidylethanolamine cytidylyltransferase, EC 2.7.7.14
   CTP + Ethanolamine phosphate + H+ -> CDPethanolamine + Diphosphate  (cytoplasm)
   Genes: COBRAProtein337

26. CDP-ethanolamine: diacylglycerol ethanolamine phosphotransferase (18:0/18:1(9Z))
   1,2-Diacyl-sn-glycerol (1-octadecanoyl,2-(9Z)-octadecenoyl, 18:0/18:1(9Z)) + CDPethanolamine -> CMP + H+ + phosphatidylethanolamine (18:0/18:1(9Z))  (cytoplasm)
   Genes: COBRAProtein331

27. phospholipase A2 (18:0/18:1(9Z))
   H2O + phosphatidylethanolamine (18:0/18:1(9Z)) -> 1-Acyl-sn-glycero-3-phosphoethanolamine (18:0) + H+ + octadecenoate (18:1(9Z))  (cytoplasm)
   Genes: COBRAProtein323 or COBRAProtein324

28. 1-acylglycerophosphoethanolamine O-acyltransferase (18:0/18:1(9Z))
   1-Acyl-sn-glycero-3-phosphoethanolamine (18:0) + (9Z)-octadecenoyl-coa -> CoA + phosphatidylethanolamine (18:0/18:1(9Z))  (cytoplasm)
   Genes: COBRAProtein328 or COBRAProtein326 or COBRAProtein327

29. phospholipase D (18:0/18:1(9Z))
   H2O + phosphatidylethanolamine (18:0/18:1(9Z)) -> Ethanolamine + H+ + 1-octadecanoyl,2-(9Z)-octadecenoyl-sn-glycerol 3-phosphate  (cytoplasm)
   Genes: COBRAProtein341

30. 1-acylglycerophosphoethanolamine O-acyltransferase (18:0/18:2(9Z,12Z))
   1-Acyl-sn-glycero-3-phosphoethanolamine (18:0) + linoleic coenzyme A -> CoA + phosphatidylethanolamine (18:0/18:2(9Z,12Z))  (cytoplasm)
   Genes: COBRAProtein328 or COBRAProtein326 or COBRAProtein327

31. phospholipase A2 (18:0/18:2(9Z,12Z))
   H2O + phosphatidylethanolamine (18:0/18:2(9Z,12Z)) -> 1-Acyl-sn-glycero-3-phosphoethanolamine (18:0) + H+ + linoleic acid (all cis C18:2) n-6  (cytoplasm)
   Genes: COBRAProtein323 or COBRAProtein324

32. 1-acylglycerophosphoethanolamine O-acyltransferase (18:0/18:3(5Z,12Z,15Z))
   1-Acyl-sn-glycero-3-phosphoethanolamine (18:0) + pinolenyl-coa -> CoA + phosphatidylethanolamine (18:0/18:3(5Z,9Z,12Z))  (cytoplasm)
   Genes: COBRAProtein328 or COBRAProtein326 or COBRAProtein327

33. phospholipase A2 (18:0/18:3(5Z,12Z,15Z))
   H2O + phosphatidylethanolamine (18:0/18:3(5Z,9Z,12Z)) -> 1-Acyl-sn-glycero-3-phosphoethanolamine (18:0) + H+ + pinolenic acid (18:3(5Z,9Z,12Z))  (cytoplasm)
   Genes: COBRAProtein323 or COBRAProtein324

34. 1-acylglycerophosphoethanolamine O-acyltransferase (18:0/18:4(5Z,9Z,12Z,15Z))
   1-Acyl-sn-glycero-3-phosphoethanolamine (18:0) + coniferonyl-coa -> CoA + phosphatidylethanolamine (18:0/18:4(5Z,9Z,12Z,15Z))  (cytoplasm)
   Genes: COBRAProtein328 or COBRAProtein326 or COBRAProtein327

35. phospholipase A2 (18:0/18:4(5Z,9Z,12Z,15Z))
   H2O + phosphatidylethanolamine (18:0/18:4(5Z,9Z,12Z,15Z)) -> 1-Acyl-sn-glycero-3-phosphoethanolamine (18:0) + coniferonic acid (18:4(5Z,9Z,12Z,15Z))  (cytoplasm)
   Genes: COBRAProtein323 or COBRAProtein324

36. lysophospholipase (18:0)
   1-Acyl-sn-glycero-3-phosphoethanolamine (18:0) + H2O -> sn-Glycero-3-phosphoethanolamine + H+ + octadecanoate (n-C18:0)  (cytoplasm)
   Genes: COBRAProtein226

37. glycerophosphodiester phosphodiesterase, EC 3.1.4.2, 3.1.4.46
   sn-Glycero-3-phosphoethanolamine + H2O -> Ethanolamine + Glycerol 3-phosphate + H+  (cytoplasm)
   Genes: COBRAProtein336

38. glycerol-3-phosphate: acyl-coa acyltransferase (16:0), EC 2.3.1.15
   Glycerol 3-phosphate + Palmitoyl-CoA (n-C16:0CoA) -> 1-hexadecanoyl-sn-glycerol 3-phosphate + CoA  (cytoplasm)
   Genes: COBRAProtein248

39. glycerol-3-phosphate: acyl-coa acyltransferase (18:0), EC 2.3.1.15
   Glycerol 3-phosphate + octadecanoyl-coa -> 1-octadecanoyl-sn-glycerol 3-phosphate + CoA  (cytoplasm)
   Genes: COBRAProtein248

40. glycerol-3-phosphate: acyl-coa acyltransferase (18:1(11Z)), EC 2.3.1.15
   Glycerol 3-phosphate + (11Z)-octadecenoyl-coa -> 1-octadec-11-enoyl-sn-glycerol 3-phosphate + CoA  (cytoplasm)
   Genes: COBRAProtein248

41. phospholipase D (18:0/18:4(5Z,9Z,12Z,15Z))
   H2O + phosphatidylethanolamine (18:0/18:4(5Z,9Z,12Z,15Z)) -> Ethanolamine + H+ + 1-octadecanoyl,2-(5Z,9Z,12Z,15Z)-octadecatetraenoyl-sn-glycerol 3-phosphate  (cytoplasm)
   Genes: COBRAProtein341

42. phospholipase D (18:0/18:3(5Z,12Z,15Z))
   H2O + phosphatidylethanolamine (18:0/18:3(5Z,9Z,12Z)) -> Ethanolamine + H+ + 1-octadecanoyl,2-(5Z,9Z,12Z)-octadecatrienoyl-sn-glycerol 3-phosphate  (cytoplasm)
   Genes: COBRAProtein341

43. phospholipase D (18:0/18:2(9Z,12Z))
   H2O + phosphatidylethanolamine (18:0/18:2(9Z,12Z)) -> Ethanolamine + H+ + 1-octadecanoyl,2-(9Z,12Z)-octadecadienoyl-sn-glycerol 3-phosphate  (cytoplasm)
   Genes: COBRAProtein341

44. CDP-ethanolamine: diacylglycerol ethanolamine phosphotransferase (18:1(11Z)/18:1(9Z))
   1,2-Diacyl-sn-glycerol (1-(11Z)-octadecenoyl,2-(9Z)-octadecenoyl, 18:1(11Z)/18:1(9Z)) + CDPethanolamine -> CMP + H+ + phosphatidylethanolamine (18:1(11Z)/18:1(9Z))  (cytoplasm)
   Genes: COBRAProtein331

45. phospholipase A2 (18:1(11Z)/18:1(9Z))
   H2O + phosphatidylethanolamine (18:1(11Z)/18:1(9Z)) -> 1-Acyl-sn-glycero-3-phosphoethanolamine (18:1(11Z)) + H+ + octadecenoate (18:1(9Z))  (cytoplasm)
   Genes: COBRAProtein323 or COBRAProtein324

46. 1-acylglycerophosphoethanolamine O-acyltransferase (18:1(11Z)/18:1(9Z))
   1-Acyl-sn-glycero-3-phosphoethanolamine (18:1(11Z)) + (9Z)-octadecenoyl-coa -> CoA + phosphatidylethanolamine (18:1(11Z)/18:1(9Z))  (cytoplasm)
   Genes: COBRAProtein328 or COBRAProtein326 or COBRAProtein327

47. phospholipase D (18:1(11Z)/18:1(9Z))
   H2O + phosphatidylethanolamine (18:1(11Z)/18:1(9Z)) -> Ethanolamine + H+ + 1-(11Z)-octadecenoyl,2-(9Z)-octadecenoyl-sn-glycerol 3-phosphate  (cytoplasm)
   Genes: COBRAProtein341

48. 1-acylglycerophosphoethanolamine O-acyltransferase (18:1(11Z)/18:2(9Z,12Z))
   1-Acyl-sn-glycero-3-phosphoethanolamine (18:1(11Z)) + linoleic coenzyme A -> CoA + phosphatidylethanolamine (18:1(11Z)/18:2(9Z,12Z))  (cytoplasm)
   Genes: COBRAProtein328 or COBRAProtein326 or COBRAProtein327

49. phospholipase A2 (18:1(11Z)/18:2(9Z,12Z))
   H2O + phosphatidylethanolamine (18:1(11Z)/18:2(9Z,12Z)) -> 1-Acyl-sn-glycero-3-phosphoethanolamine (18:1(11Z)) + H+ + linoleic acid (all cis C18:2) n-6  (cytoplasm)
   Genes: COBRAProtein323 or COBRAProtein324

50. 1-acylglycerophosphoethanolamine O-acyltransferase (18:1(11Z)/18:3(5Z,12Z,15Z))
   1-Acyl-sn-glycero-3-phosphoethanolamine (18:1(11Z)) + pinolenyl-coa -> CoA + phosphatidylethanolamine (18:1(11Z)/18:3(5Z,9Z,12Z))  (cytoplasm)
   Genes: COBRAProtein328 or COBRAProtein326 or COBRAProtein327

51. phospholipase A2 (18:1(11Z)/18:3(5Z,12Z,15Z))
   H2O + phosphatidylethanolamine (18:1(11Z)/18:3(5Z,9Z,12Z)) -> 1-Acyl-sn-glycero-3-phosphoethanolamine (18:1(11Z)) + H+ + pinolenic acid (18:3(5Z,9Z,12Z))  (cytoplasm)
   Genes: COBRAProtein323 or COBRAProtein324

52. 1-acylglycerophosphoethanolamine O-acyltransferase (18:1(11Z)/18:4(5Z,9Z,12Z,15Z))
   1-Acyl-sn-glycero-3-phosphoethanolamine (18:1(11Z)) + coniferonyl-coa -> CoA + phosphatidylethanolamine (18:1(11Z)/18:4(5Z,9Z,12Z,15Z))  (cytoplasm)
   Genes: COBRAProtein328 or COBRAProtein326 or COBRAProtein327

53. phospholipase A2 (18:1(11Z)/18:4(5Z,9Z,12Z,15Z))
   H2O + phosphatidylethanolamine (18:1(11Z)/18:4(5Z,9Z,12Z,15Z)) -> 1-Acyl-sn-glycero-3-phosphoethanolamine (18:1(11Z)) + coniferonic acid (18:4(5Z,9Z,12Z,15Z))  (cytoplasm)
   Genes: COBRAProtein323 or COBRAProtein324

54. lysophospholipase (18:1(11Z))
   1-Acyl-sn-glycero-3-phosphoethanolamine (18:1(11Z)) + H2O -> sn-Glycero-3-phosphoethanolamine + H+ + octadecenoate (18:1(11Z))  (cytoplasm)
   Genes: COBRAProtein226

55. phospholipase D (18:1(11Z)/18:4(5Z,9Z,12Z,15Z))
   H2O + phosphatidylethanolamine (18:1(11Z)/18:4(5Z,9Z,12Z,15Z)) -> Ethanolamine + H+ + 1-(11Z)-octadecenoyl,2-(5Z,9Z,12Z,15Z)-octadecatetraenoyl-sn-glycerol 3-phosphate  (cytoplasm)
   Genes: COBRAProtein341

56. phospholipase D (18:1(11Z)/18:3(5Z,12Z,15Z))
   H2O + phosphatidylethanolamine (18:1(11Z)/18:3(5Z,9Z,12Z)) -> Ethanolamine + H+ + 1-(11Z)-octadecenoyl,2-(5Z,9Z,12Z)-octadecatrienoyl-sn-glycerol 3-phosphate  (cytoplasm)
   Genes: COBRAProtein341

57. phospholipase D (18:1(11Z)/18:2(9Z,12Z))
   H2O + phosphatidylethanolamine (18:1(11Z)/18:2(9Z,12Z)) -> Ethanolamine + H+ + 1-(11Z)-octadecenoyl,2-(9Z,12Z)-octadecadienoyl-sn-glycerol 3-phosphate  (cytoplasm)
   Genes: COBRAProtein341

58. CDP-ethanolamine: diacylglycerol ethanolamine phosphotransferase (18:1(9Z)/18:1(9Z))
   1,2-Diacyl-sn-glycerol (1,2-di-(9Z)-octadecenoyl, 18:1(9Z)/18:1(9Z)) + CDPethanolamine -> CMP + H+ + phosphatidylethanolamine (18:1(9Z)/18:1(9Z))  (cytoplasm)
   Genes: COBRAProtein331

59. phospholipase A2 (18:1(9Z)/18:1(9Z))
   H2O + phosphatidylethanolamine (18:1(9Z)/18:1(9Z)) -> 1-Acyl-sn-glycero-3-phosphoethanolamine (18:1(9Z)) + H+ + octadecenoate (18:1(9Z))  (cytoplasm)
   Genes: COBRAProtein323 or COBRAProtein324

60. 1-acylglycerophosphoethanolamine O-acyltransferase (18:1(9Z)/18:1(9Z))
   1-Acyl-sn-glycero-3-phosphoethanolamine (18:1(9Z)) + (9Z)-octadecenoyl-coa -> CoA + phosphatidylethanolamine (18:1(9Z)/18:1(9Z))  (cytoplasm)
   Genes: COBRAProtein328 or COBRAProtein326 or COBRAProtein327

61. phospholipase D (18:1(9Z)/18:1(9Z))
   H2O + phosphatidylethanolamine (18:1(9Z)/18:1(9Z)) -> Ethanolamine + H+ + 1,2-di-(9Z)-octadecenoyl-sn-glycerol 3-phosphate  (cytoplasm)
   Genes: COBRAProtein341

62. 1-acylglycerophosphoethanolamine O-acyltransferase (18:1(9Z)/18:2(9Z,12Z))
   1-Acyl-sn-glycero-3-phosphoethanolamine (18:1(9Z)) + linoleic coenzyme A -> CoA + phosphatidylethanolamine (18:1(9Z)/18:2(9Z,12Z))  (cytoplasm)
   Genes: COBRAProtein328 or COBRAProtein326 or COBRAProtein327

63. phospholipase A2 (18:1(9Z)/18:2(9Z,12Z))
   H2O + phosphatidylethanolamine (18:1(9Z)/18:2(9Z,12Z)) -> 1-Acyl-sn-glycero-3-phosphoethanolamine (18:1(9Z)) + H+ + linoleic acid (all cis C18:2) n-6  (cytoplasm)
   Genes: COBRAProtein323 or COBRAProtein324

64. 1-acylglycerophosphoethanolamine O-acyltransferase (18:1(9Z)/18:3(5Z,12Z,15Z))
   1-Acyl-sn-glycero-3-phosphoethanolamine (18:1(9Z)) + pinolenyl-coa -> CoA + phosphatidylethanolamine (18:1(9Z)/18:3(5Z,9Z,12Z))  (cytoplasm)
   Genes: COBRAProtein328 or COBRAProtein326 or COBRAProtein327

65. phospholipase A2 (18:1(9Z)/18:3(5Z,12Z,15Z))
   H2O + phosphatidylethanolamine (18:1(9Z)/18:3(5Z,9Z,12Z)) -> 1-Acyl-sn-glycero-3-phosphoethanolamine (18:1(9Z)) + H+ + pinolenic acid (18:3(5Z,9Z,12Z))  (cytoplasm)
   Genes: COBRAProtein323 or COBRAProtein324

66. 1-acylglycerophosphoethanolamine O-acyltransferase (18:1(9Z)/18:4(5Z,9Z,12Z,15Z))
   1-Acyl-sn-glycero-3-phosphoethanolamine (18:1(9Z)) + coniferonyl-coa -> CoA + phosphatidylethanolamine (18:1(9Z)/18:4(5Z,9Z,12Z,15Z))  (cytoplasm)
   Genes: COBRAProtein328 or COBRAProtein326 or COBRAProtein327

67. phospholipase A2 (18:1(9Z)/18:4(5Z,9Z,12Z,15Z))
   H2O + phosphatidylethanolamine (18:1(9Z)/18:4(5Z,9Z,12Z,15Z)) -> 1-Acyl-sn-glycero-3-phosphoethanolamine (18:1(9Z)) + coniferonic acid (18:4(5Z,9Z,12Z,15Z))  (cytoplasm)
   Genes: COBRAProtein323 or COBRAProtein324

68. lysophospholipase (18:1(9Z))
   1-Acyl-sn-glycero-3-phosphoethanolamine (18:1(9Z)) + H2O -> sn-Glycero-3-phosphoethanolamine + H+ + octadecenoate (18:1(9Z))  (cytoplasm)
   Genes: COBRAProtein226

69. phospholipase D (18:1(9Z)/18:4(5Z,9Z,12Z,15Z))
   H2O + phosphatidylethanolamine (18:1(9Z)/18:4(5Z,9Z,12Z,15Z)) -> Ethanolamine + H+ + 1-(9Z)-octadecenoyl,2-(5Z,9Z,12Z,15Z)-octadecatetraenoyl-sn-glycerol 3-phosphate  (cytoplasm)
   Genes: COBRAProtein341

70. phospholipase D (18:1(9Z)/18:3(5Z,12Z,15Z))
   H2O + phosphatidylethanolamine (18:1(9Z)/18:3(5Z,9Z,12Z)) -> Ethanolamine + H+ + 1-(9Z)-octadecenoyl,2-(5Z,9Z,12Z)-octadecatrienoyl-sn-glycerol 3-phosphate  (cytoplasm)
   Genes: COBRAProtein341

71. phospholipase D (18:1(9Z)/18:2(9Z,12Z))
   H2O + phosphatidylethanolamine (18:1(9Z)/18:2(9Z,12Z)) -> Ethanolamine + H+ + 1-(9Z)-octadecenoyl,2-(9Z,12Z)-octadecadienoyl-sn-glycerol 3-phosphate  (cytoplasm)
   Genes: COBRAProtein341

72. diacylglycerol kinase (18:1(11Z)/18:1(11Z))
   1,2-Diacyl-sn-glycerol (1,2-di-(11Z)-octadecenoyl, 18:1(11Z)/18:1(11Z)) + ATP -> ADP + H+ + 1-(11Z)-octadecenoyl,2-(11Z)-octadecenoyl-sn-glycerol 3-phosphate  (cytoplasm)
   Genes: COBRAProtein309 or COBRAProtein308

73. phosphatidate phosphatase (18:1(11Z)/18:1(11Z))
   H2O + 1-(11Z)-octadecenoyl,2-(11Z)-octadecenoyl-sn-glycerol 3-phosphate -> 1,2-Diacyl-sn-glycerol (1,2-di-(11Z)-octadecenoyl, 18:1(11Z)/18:1(11Z)) + Phosphate  (cytoplasm)
   Genes: COBRAProtein319 or COBRAProtein320

74. 1-acylglycerophosphoethanolamine O-acyltransferase (18:2(9Z,12Z)/18:3(5Z,12Z,15Z))
   1-Acyl-sn-glycero-3-phosphoethanolamine (18:2(9Z,12Z)) + pinolenyl-coa -> CoA + phosphatidylethanolamine (18:2(9Z,12Z)/18:3(5Z,9Z,12Z))  (cytoplasm)
   Genes: COBRAProtein328 or COBRAProtein326 or COBRAProtein327

75. phospholipase A2 (18:2(9Z,12Z)/18:3(5Z,12Z,15Z))
   H2O + phosphatidylethanolamine (18:2(9Z,12Z)/18:3(5Z,9Z,12Z)) -> 1-Acyl-sn-glycero-3-phosphoethanolamine (18:2(9Z,12Z)) + H+ + pinolenic acid (18:3(5Z,9Z,12Z))  (cytoplasm)
   Genes: COBRAProtein323 or COBRAProtein324

76. lysophospholipase (18:2(9Z,12Z))
   1-Acyl-sn-glycero-3-phosphoethanolamine (18:2(9Z,12Z)) + H2O -> sn-Glycero-3-phosphoethanolamine + H+ + linoleic acid (all cis C18:2) n-6  (cytoplasm)
   Genes: COBRAProtein226

77. phospholipase D (18:2(9Z,12Z)/18:3(5Z,12Z,15Z))
   H2O + phosphatidylethanolamine (18:2(9Z,12Z)/18:3(5Z,9Z,12Z)) -> Ethanolamine + H+ + 1-(9Z,12Z)-octadecadienoyl,2-(5Z,9Z,12Z)-octadecatrienoyl-sn-glycerol 3-phosphate  (cytoplasm)
   Genes: COBRAProtein341